Phenylalanine, tyrosine and tryptophan biosynthesis in Gardnerella vaginalis
Subsystem of 2702.451 (emmamglass/bacterialvaginosis_interactions), a genome-scale metabolic model of Gardnerella vaginalis. It holds 16 reactions and 14 genes.
The model file names no subsystems; reactions are grouped by the subsystem or pathway that their identifiers have in BiGG, VMH, KEGG or MetaCyc, so a group may be only a fragment of its pathway.
Identifiers like vfi:VF_1270 are KEGG genes, often of other species, which seem to stand in for this genome's matching genes.

- Pretyrosine + H+ -> L-Phenylalanine + H2O + CO2 in the cytosol. L-Arogenate hydro-lyase (decarboxylating) (EC 4.2.1.51, 4.2.1.91), encoded by vfi:VF_1270 or gva:HMPREF0424_0482 or bbay:A4V04_08065.
- Anthranilate + PRPP -> N-5-phosphoribosyl-anthranilate + PPi + H+ in the cytosol. ANPRT (EC 2.4.2.18), encoded by daa:AKL17_1428.
- N-5-phosphoribosyl-anthranilate <-> 1-(2-carboxyphenylamino)-1-deoxyribulose 5-phosphate in the cytosol. N-(5-Phospho-beta-D-ribosyl)anthranilate ketol-isomerase (EC 5.3.1.24), no gene assigned.
- 1-(2-carboxyphenylamino)-1-deoxyribulose 5-phosphate + H+ -> H2O + CO2 + Indoleglycerol phosphate in the cytosol. 1-(2-Carboxyphenylamino)-1-Deoxy-D-Ribulose-5-Phosphate Carboxy-Lyase(Cyclizing) (EC 4.1.1.48), no gene assigned.
- Indoleglycerol phosphate <-> indol + Glyceraldehyde3-phosphate in the cytosol. (1S,2R)-1-C-(Indol-3-Yl)Glycerol 3-Phosphate D-Glyceraldehyde-3-Phosphate-Lyase (EC 4.1.2.8, 4.2.1.20), encoded by gva:HMPREF0424_1349.
- L-Serine + indol -> L-Tryptophan + H2O in the cytosol. L-Serine hydro-lyase (adding indoleglycerol-phosphate) (EC 4.2.1.122, 4.2.1.20), encoded by gva:HMPREF0424_1349.
- Shikimate + NADP <-> 3-Dehydroshikimate + NADPH + H+ in the cytosol. Shikimate 5-Dehydrogenase (EC 1.1.1.25, 1.1.1.282), encoded by ptp:RCA23_c30470 or gva:HMPREF0424_0911.
- 5-Dehydroquinate <-> H2O + 3-Dehydroshikimate in the cytosol. 3-DEHYDROQUINATE-DEHYDRATASE-RXN (EC 4.2.1.10), encoded by gva:HMPREF0424_0381.
- H2O + Phosphoenolpyruvate + D-Erythrose4-phosphate -> DAHP + Phosphate in the cytosol. Dahpsyn-Rxn.N (EC 2.5.1.54, 4.1.2.15), encoded by gva:HMPREF0424_0218.
- DAHP -> Phosphate + 5-Dehydroquinate in the cytosol. 3-Dehydroquinate-Synthase-Rxn.D (EC 4.2.3.4), encoded by gva:HMPREF0424_0380.
- ATP + Shikimate <-> 3-phosphoshikimate + ADP + H+ in the cytosol. ATP:shikimate 3-phosphotransferase (EC 2.7.1.71), encoded by gva:HMPREF0424_0380.
- Phosphoenolpyruvate + 3-phosphoshikimate -> Phosphate + 5-O--1-Carboxyvinyl-3-phosphoshikimate in the cytosol. 3-Phosphoshikimate 1-Carboxyvinyltransferase (EC 2.5.1.19), encoded by gva:HMPREF0424_0622.
- 5-O--1-Carboxyvinyl-3-phosphoshikimate -> Phosphate + Chorismate in the cytosol. Chorismate Synthase (EC 4.2.3.5), encoded by gva:HMPREF0424_0379.
- Chorismate -> Prephenate in the cytosol. Chorismate Mutase (EC 5.4.99.5), encoded by gva:HMPREF0424_0113 or gva:HMPREF0424_0482.
- Prephenate + H+ -> Phenylpyruvate + H2O + CO2 in the cytosol. Prephenate Dehydratase (EC 4.2.1.51, 4.2.1.91), encoded by vfi:VF_1270 or gva:HMPREF0424_0482 or bbay:A4V04_08065.
- NAD + Prephenate -> p-hydroxyphenylpyruvate + NADH + CO2 in the cytosol. Prephenate Dehydrogenase (EC 1.3.1.12), encoded by gva:HMPREF0424_0483.

Genes: vfi:VF_1270, gva:HMPREF0424_0482, bbay:A4V04_08065, gva:HMPREF0424_0483, daa:AKL17_1428, ptp:RCA23_c30470, gva:HMPREF0424_0911, gva:HMPREF0424_0381, gva:HMPREF0424_0379, gva:HMPREF0424_0113, gva:HMPREF0424_0218, gva:HMPREF0424_0380, gva:HMPREF0424_1349, gva:HMPREF0424_0622